One subsystem of filtered-Reactions.tbl (DriesClose/Validation-PaRMMoSaHN), a genome-scale metabolic model of an organism or community that the file does not name: 6 reactions and 5 genes.

1. diphosphate phosphohydrolase, EC 3.6.1.1
   H2O + PPi => 2 Phosphate + H+  (cytosol)
   Genes: EABAIN_09875
   KEGG R00004; MetaNetX MNXR100808

2. Triphosphate phosphohydrolase, EC 3.6.1.1
   H2O + Triphosphate => PPi + Phosphate + H+  (cytosol)
   Genes: EABAIN_09875
   KEGG R00138; MetaNetX MNXR103069

3. AMP:diphosphate phospho-D-ribosyltransferase, EC 2.4.2.7
   PRPP + Adenine => PPi + H+ + AMP  (cytosol)
   Genes: EABAIN_00100 or EABAIN_03250 or EABAIN_07840
   KEGG R00190; MetaNetX MNXR95482

4. GMP:diphosphate 5-phospho-alpha-D-ribosyltransferase, EC 2.4.2.7
   PRPP + Guanine => PPi + H+ + GMP  (cytosol)
   Genes: EABAIN_00100 or EABAIN_03250 or EABAIN_06105 or EABAIN_07840
   KEGG R01229; MetaNetX MNXR100409

5. 1-(5'-Phosphoribosyl)-5-amino-4-imidazolecarboxamide:pyrophosphate phosphoribosyltransferase, EC 2.4.2.7
   PRPP + 5-Amino-4-imidazolecarboxyamide => PPi + H+ + AICAR  (cytosol)
   Genes: EABAIN_03250
   KEGG R04378; MetaNetX MNXR95483

6. adenine phosphoribosyltransferase, EC 2.4.2.7
   PPi + H+ + AICAR <=> PRPP + C04051  (cytosol)
   Genes: EABAIN_03250
   KEGG R04378; MetaNetX MNXR95483

Subsystem: (aminomethyl)phosphonate degradation